Lactococcus lactis subsp. cremoris MG1363_GCF_000009425.1.seed (wupeng1998/PEAR): Pyruvate metabolism
Organism: Lactococcus cremoris subsp. cremoris MG1363
4 reactions and 4 genes.
The model file names no subsystems; reactions are grouped by the subsystem or pathway that their identifiers have in BiGG, VMH, KEGG or MetaCyc, so a group may be only a fragment of its pathway.

1. (S)-malate:NAD+ oxidoreductase (decarboxylating), EC 1.1.1.38, 1.1.1.39
   NAD + L-Malate -> NADH + CO2 + Pyruvate  (cytosol)
   Genes: WP_011835459.1

2. Pyruvate:oxygen 2-oxidoreductase (phosphorylating), EC 1.2.3.3
   O2 + Phosphate + Pyruvate + H+ -> CO2 + H2O2 + Acetylphosphate  (cytosol)
   Genes: WP_011835991.1

3. Acetyl phosphate phosphohydrolase, EC 3.6.1.7
   H2O + Acetylphosphate -> Phosphate + Acetate + H+  (cytosol)
   Genes: WP_011834594.1

4. Acetyl-CoA:formate C-acetyltransferase, EC 2.3.1.54
   Acetyl-CoA + Formate -> CoA + Pyruvate  (cytosol)
   Genes: WP_011834639.1

Genes: WP_011835991.1, WP_011835459.1, WP_011834594.1, WP_011834639.1